# Cardiolipin Biosynthesis CL(13:0/i-14:0/17:0/i-22:0) (SMP0197451)

Organism: Homo sapiens
Category: Metabolite Pathway / Metabolic

## Description
Cardiolipin (CL) is an important component of the inner mitochondrial membrane where it constitutes about 20% of the total lipid composition. It is essential for the optimal function of numerous enzymes that are involved in mitochondrial energy metabolism (Wikipedia). Cardiolipin biosynthesis occurs mainly in the mitochondria, but there also exists an alternative synthesis route for CDP-diacylglycerol that takes place in the endoplasmic reticulum. This second route may supplement this pathway. All membrane-localized enzymes are coloured dark green in the image. First, dihydroxyacetone phosphate (or glycerone phosphate) from glycolysis is used by the cytosolic enzyme glycerol-3-phosphate dehydrogenase [NAD(+)] to synthesize sn-glycerol 3-phosphate. Second, the mitochondrial outer membrane enzyme glycerol-3-phosphate acyltransferase esterifies an acyl-group to the sn-1 position of sn-glycerol 3-phosphate to form 1-acyl-sn-glycerol 3-phosphate (lysophosphatidic acid or LPA). Third, the enzyme 1-acyl-sn-glycerol-3-phosphate acyltransferase converts LPA into phosphatidic acid (PA or 1,2-diacyl-sn-glycerol 3-phosphate) by esterifying an acyl-group to the sn-2 position of the glycerol backbone. PA is then transferred to the inner mitochondrial membrane to continue cardiolipin synthesis. Fourth, magnesium-dependent phosphatidate cytidylyltransferase catalyzes the conversion of PA into CDP-diacylglycerol. Fifth, CDP-diacylglycerol--glycerol-3-phosphate 3-phosphatidyltransferase synthesizes phosphatidylglycerophosphate (PGP). Sixth, phosphatidylglycerophosphatase and protein-tyrosine phosphatase dephosphorylates PGP to form phosphatidylglycerol (PG). Last, cardiolipin synthase catalyzes the synthesis of cardiolipin by transferring a phosphatidyl group from a second CDP-diacylglycerol to PG. It requires a divalent metal cation cofactor.

## Proteins
Glycerol-3-phosphate dehydrogenase [NAD(+)], cytoplasmic (GPD1, P21695); 1-Acyl-sn-glycerol-3-phosphate acyltransferase epsilon (AGPAT5, Q9NUQ2); Phosphatidate cytidylyltransferase 2 (CDS2, O95674); CDP-diacylglycerol--glycerol-3-phosphate 3-phosphatidyltransferase, mitochondrial (PGS1, Q32NB8); Phosphatidylglycerophosphatase and protein-tyrosine phosphatase 1 (PTPMT1, Q8WUK0)

## Metabolites
Cytidine monophosphate; Cytidine triphosphate; Dihydroxyacetone phosphate; Glycerol 3-phosphate; Isotetradecanoyl-CoA; NAD; NADH; PG(16:0/16:0); Tridecanoyl-CoA

## Reactions among these elements
1. Dihydroxyacetone phosphate + NADH => Glycerol 3-phosphate + NAD; catalyst: Glycerol-3-phosphate dehydrogenase [NAD(+)], cytoplasmic (GPD1)

## References
PMID 16678169, PMID 21173190, PMID 22409430, PMID 16460752, PMID 24549054, PMID 7772607, PMID 14702039, PMID 17974005